SRR9220164.asm1 (Gibbons-Lab/2021_microbiome_course_data): Transport, Outer Membrane Porin (part 1 of 2)
Organism: an organism or community that the file does not name
282 reactions and 12 genes.
The model file names no subsystems; reactions are grouped by the subsystem or pathway that their identifiers have in BiGG, VMH, KEGG or MetaCyc, so a group may be only a fragment of its pathway.

1. (R)-Propane-1,2-diol transport via diffusion (extracellular to periplasm) (12PPDRtex)
   (R)-Propane-1,2-diol [extracellular space] <-> (R)-Propane-1,2-diol [periplasm]
   Genes: k141_119_25 or k141_17_21 or k141_227_20 or k141_257_1

2. (S)-Propane-1,2-diol transport via diffusion (extracellular to periplasm) (12PPDStex)
   (S)-Propane-1,2-diol [extracellular space] <-> (S)-Propane-1,2-diol [periplasm]
   Genes: k141_119_25 or k141_17_21 or k141_227_20 or k141_257_1

3. 23cAMP transport via diffusion (extracellular to periplasm) (23CAMPtex)
   2',3'-Cyclic AMP [extracellular space] <-> 2',3'-Cyclic AMP [periplasm]
   Genes: k141_119_25 or k141_168_67 or k141_17_21 or k141_227_20 or k141_257_1

4. 23cCMP transport via diffusion (extracellular to periplasm) (23CCMPtex)
   2',3'-Cyclic CMP [extracellular space] <-> 2',3'-Cyclic CMP [periplasm]
   Genes: k141_119_25 or k141_168_67 or k141_17_21 or k141_227_20 or k141_257_1

5. 23cGMP transport via diffusion (extracellular to periplasm) (23CGMPtex)
   2',3'-Cyclic GMP [extracellular space] <-> 2',3'-Cyclic GMP [periplasm]
   Genes: k141_119_25 or k141_168_67 or k141_17_21 or k141_227_20 or k141_257_1

6. 23cUMP transport via diffusion (extracellular to periplasm) (23CUMPtex)
   2',3'-Cyclic UMP [extracellular space] <-> 2',3'-Cyclic UMP [periplasm]
   Genes: k141_119_25 or k141_168_67 or k141_17_21 or k141_227_20 or k141_257_1

7. 2,3-diaminopropionate transport via diffusion (23DAPPAtex)
   2,3-diaminopropionate [extracellular space] <-> 2,3-diaminopropionate [periplasm]
   Genes: k141_119_25 or k141_168_67 or k141_17_21 or k141_227_20 or k141_257_1

8. Meso-2,6-Diaminoheptanedioate transport via diffusion (extracellular to periplasm) (26DAHtex)
   Meso-2,6-Diaminoheptanedioate [extracellular space] <-> Meso-2,6-Diaminoheptanedioate [periplasm]
   Genes: k141_119_25 or k141_168_67 or k141_17_21 or k141_227_20 or k141_257_1

9. D Glycerate 2 phosphate transport via diffusion extracellular to periplasm (2PGtex)
   D-Glycerate 2-phosphate [extracellular space] <-> D-Glycerate 2-phosphate [periplasm]
   Genes: k141_119_25 or k141_17_21 or k141_227_20 or k141_257_1

10. Dihydroxyphenylacetaldehyde transport via diffusion (extracellular to periplasm) (34dhpactex)
   3,4-Dihydroxyphenylacetaldehyde [extracellular space] <-> 3,4-Dihydroxyphenylacetaldehyde [periplasm]
   Genes: k141_119_25 or k141_168_67 or k141_17_21 or k141_227_20 or k141_257_1

11. 3AMP transport via diffusion (extracellular to periplasm) (3AMPtex)
   3 AMP [extracellular space] <-> 3 AMP [periplasm]
   Genes: k141_119_25 or k141_168_67 or k141_17_21 or k141_227_20 or k141_257_1

12. 3CMP transport via diffusion (extracellular to periplasm) (3CMPtex)
   3 CMP [extracellular space] <-> 3 CMP [periplasm]
   Genes: k141_119_25 or k141_168_67 or k141_17_21 or k141_227_20 or k141_257_1

13. 3GMP transport via diffusion (extracellular to periplasm) (3GMPtex)
   Guanosine 3 phosphate [extracellular space] <-> Guanosine 3 phosphate [periplasm]
   Genes: k141_119_25 or k141_168_67 or k141_17_21 or k141_227_20 or k141_257_1

14. LalaDgluMdap (tripeptide) transport via diffusion (extracellular to periplasm) (3PEPTtex)
   L-alanine-D-glutamate-meso-2,6-diaminoheptanedioate [extracellular space] <-> L-alanine-D-glutamate-meso-2,6-diaminoheptanedioate [periplasm]
   Genes: k141_119_25 or k141_168_67 or k141_17_21 or k141_227_20 or k141_257_1

15. 3 Phospho D glycerate transport via diffusion extracellular to periplasm (3PGtex)
   3-Phospho-D-glycerate [extracellular space] <-> 3-Phospho-D-glycerate [periplasm]
   Genes: k141_119_25 or k141_17_21 or k141_227_20 or k141_257_1

16. 3UMP transport via diffusion (extracellular to periplasm) (3UMPtex)
   3 UMP [extracellular space] <-> 3 UMP [periplasm]
   Genes: k141_119_25 or k141_168_67 or k141_17_21 or k141_227_20 or k141_257_1

17. 3 hydroxyphenylacetic acid transport via diffusion extracellular to periplasm (3hoxpactex)
   3 Hydroxyphenylacetic acid C8H8O3 [extracellular space] <-> 3 Hydroxyphenylacetic acid C8H8O3 [periplasm]
   Genes: k141_119_25 or k141_17_21 or k141_227_20 or k141_257_1

18. 4-hydroxyphenylacetaldehyde transport via diffusion (extracellular to periplasm) (4HOXPACDtex)
   4-Hydroxyphenylacetaldehyde [extracellular space] <-> 4-Hydroxyphenylacetaldehyde [periplasm]
   Genes: k141_119_25 or k141_168_67 or k141_17_21 or k141_227_20 or k141_257_1

19. LalaDgluMdapDala (pentapeptide) transport via diffusion (extracellular to periplasm) (4PEPTtex)
   L-alanine-D-glutamate-meso-2,6-diaminoheptanedioate-D-alanine [extracellular space] <-> L-alanine-D-glutamate-meso-2,6-diaminoheptanedioate-D-alanine [periplasm]
   Genes: k141_119_25 or k141_168_67 or k141_17_21 or k141_227_20 or k141_257_1

20. 4 hydroxyphenylacetate transport via diffusion extracellular to periplasm (4hoxpactex)
   4 Hydroxyphenylacetic acid C8H8O3 [extracellular space] <-> 4 Hydroxyphenylacetic acid C8H8O3 [periplasm]
   Genes: k141_119_25 or k141_17_21 or k141_227_20 or k141_257_1

21. 5-Dehydro-D-gluconate transport via diffusion (extracellular to periplasm) (5DGLCNtex)
   5-Dehydro-D-gluconate [extracellular space] <-> 5-Dehydro-D-gluconate [periplasm]
   Genes: k141_119_25 or k141_168_67 or k141_17_21 or k141_227_20 or k141_257_1

22. 5-Methylthio-D-ribose transport via proton diffusion (extracellular to periplasm) (5MTRtex)
   5-Methylthio-D-ribose [extracellular space] <-> 5-Methylthio-D-ribose [periplasm]
   Genes: k141_119_25 or k141_17_21 or k141_227_20 or k141_257_1

23. 4-aminobutyrate transport via diffusion (extracellular to periplasm) (ABUTtex)
   4-Aminobutanoate [extracellular space] <-> 4-Aminobutanoate [periplasm]
   Genes: k141_119_25 or k141_168_67 or k141_17_21 or k141_227_20 or k141_257_1

24. Acetoacetate transport via diffusion (extracellular to periplasm) (ACACtex)
   Acetoacetate [extracellular space] <-> Acetoacetate [periplasm]
   Genes: k141_119_25 or k141_17_21 or k141_227_20 or k141_257_1

25. Acetaldehyde transport via diffusion (extracellular to periplasm) (ACALDtex)
   Acetaldehyde [extracellular space] <-> Acetaldehyde [periplasm]
   Genes: k141_119_25 or k141_168_67 or k141_17_21 or k141_227_20 or k141_257_1

26. N-acetyl-D-galactosamine 1-phosphate transport via diffusion (extracellular to periplasm) (ACGAL1Ptex)
   N-Acetyl-D-galactosamine 1-phosphate [extracellular space] <-> N-Acetyl-D-galactosamine 1-phosphate [periplasm]
   Genes: k141_119_25 or k141_168_67 or k141_17_21 or k141_227_20 or k141_257_1

27. N-acetyl-D-galactosamine transport via diffusion (extracellular to periplasm) (ACGALtex)
   N-Acetyl-D-galactosamine [extracellular space] <-> N-Acetyl-D-galactosamine [periplasm]
   Genes: k141_119_25 or k141_168_67 or k141_17_21 or k141_227_20 or k141_257_1

28. N-acetyl-D-glucosamine 1-phosphate transport via diffusion (extracellular to periplasm) (ACGAM1Ptex)
   N-Acetyl-D-glucosamine 1-phosphate [extracellular space] <-> N-Acetyl-D-glucosamine 1-phosphate [periplasm]
   Genes: k141_119_25 or k141_168_67 or k141_17_21 or k141_227_20 or k141_257_1

29. N-Acetyl-D-glucosamine transport via diffusion (extracellular to periplasm) (ACGAtex)
   N-Acetyl-D-glucosamine [extracellular space] <-> N-Acetyl-D-glucosamine [periplasm]
   Genes: k141_119_25 or k141_168_67 or k141_17_21 or k141_227_20 or k141_257_1

30. N-acetyl-D-mannosamine transport via diffusion (extracellular to periplasm) (ACMANAtex)
   N-Acetyl-D-mannosamine [extracellular space] <-> N-Acetyl-D-mannosamine [periplasm]
   Genes: k141_119_25 or k141_168_67 or k141_17_21 or k141_227_20 or k141_257_1

31. N-acetylmuramate transport via diffusion (extracellular to periplasm) (ACMUMtex)
   N-Acetylmuramate [extracellular space] -> N-Acetylmuramate [periplasm]
   Genes: k141_119_25 or k141_168_67 or k141_17_21 or k141_227_20 or k141_257_1

32. Cisaconitat transport via diffusion extracellular to periplasm (ACONCtex)
   Cis-Aconitate [extracellular space] <-> Cis-Aconitate [periplasm]
   Genes: k141_119_25 or k141_17_21 or k141_227_20 or k141_257_1

33. O-Acetyl-L-serine transport via diffusion (extracellular to periplasm) (ACSERtex)
   O-Acetyl-L-serine [extracellular space] <-> O-Acetyl-L-serine [periplasm]
   Genes: k141_119_25 or k141_168_67 or k141_17_21 or k141_227_20 or k141_257_1

34. Acetate transport via diffusion (extracellular to periplasm) (ACtex)
   Acetate [extracellular space] <-> Acetate [periplasm]
   Genes: k141_119_25 or k141_168_67 or k141_17_21 or k141_227_20 or k141_257_1

35. Adenine transport via diffusion (extracellular to periplasm) (ADEtex)
   Adenine [extracellular space] <-> Adenine [periplasm]
   Genes: k141_119_25 or k141_168_67 or k141_17_21 or k141_227_20 or k141_257_1

36. AEP transport via diffusion extracellular to periplasm (AEPtex)
   2-Aminoethylphosphonate [extracellular space] <-> 2-Aminoethylphosphonate [periplasm]
   Genes: k141_119_25 or k141_17_21 or k141_227_20 or k141_257_1

37. Agmatine transport via diffusion (extracellular to periplasm) (AGMtex)
   Agmatine [extracellular space] <-> Agmatine [periplasm]
   Genes: k141_119_25 or k141_168_67 or k141_17_21 or k141_227_20 or k141_257_1

38. Aminoimidazole riboside transport via diffusion extracellular to periplasm (AIRStex)
   Aminoimidazole-riboside [extracellular space] <-> Aminoimidazole-riboside [periplasm]
   Genes: k141_119_25 or k141_17_21 or k141_227_20 or k141_257_1

39. Alpha-ketoglutarate transport via diffusion (extracellular to periplasm) (AKGtex)
   2-Oxoglutarate [extracellular space] <-> 2-Oxoglutarate [periplasm]
   Genes: k141_119_25 or k141_168_67 or k141_17_21 or k141_227_20 or k141_257_1

40. D-alanyl-D-alanine (DalaDala) transport via diffusion (extracellular to periplasm) (ALAALAtex)
   D-Alanyl-D-alanine [extracellular space] <-> D-Alanyl-D-alanine [periplasm]
   Genes: k141_119_25 or k141_168_67 or k141_17_21 or k141_227_20 or k141_257_1

41. L-alanine transport via diffusion (extracellular to periplasm) (ALAtex)
   L-Alanine [extracellular space] <-> L-Alanine [periplasm]
   Genes: k141_119_25 or k141_168_67 or k141_17_21 or k141_227_20 or k141_257_1

42. Allantoin transport via diffusion (extracellular to periplasm) (ALLTNtex)
   Allantoin [extracellular space] <-> Allantoin [periplasm]
   Genes: k141_119_25 or k141_17_21 or k141_227_20 or k141_257_1

43. Allose transport via diffusion (extracellular to periplasm) (ALLtex)
   D-Allose [extracellular space] <-> D-Allose [periplasm]
   Genes: k141_119_25 or k141_168_67 or k141_17_21 or k141_227_20 or k141_257_1

44. AMP transport via diffusion (extracellular to periplasm) (AMPtex)
   AMP [extracellular space] <-> AMP [periplasm]
   Genes: k141_119_25 or k141_168_67 or k141_17_21 or k141_227_20 or k141_257_1

45. GlcNAc-anhMurNAc transport via diffusion (extracellular to periplasm) (ANHGMtex)
   N-Acetyl-D-glucosamine(anhydrous)N-Acetylmuramic acid [extracellular space] <-> N-Acetyl-D-glucosamine(anhydrous)N-Acetylmuramic acid [periplasm]
   Genes: k141_119_25 or k141_168_67 or k141_17_21 or k141_227_20 or k141_257_1

46. Arbutin transport via diffusion (extracellular to periplasm) (ARBTtex)
   Arbutin [extracellular space] -> Arbutin [periplasm]
   Genes: k141_119_25 or k141_17_21 or k141_227_20 or k141_257_1

47. L-arabinose transport via diffusion (extracellular to periplasm) (ARBtex)
   L-Arabinose [extracellular space] <-> L-Arabinose [periplasm]
   Genes: k141_119_25 or k141_168_67 or k141_17_21 or k141_227_20 or k141_257_1

48. L-arginine transport via diffusion (extracellular to periplasm) (ARGtex)
   L-Arginine [extracellular space] <-> L-Arginine [periplasm]
   Genes: k141_119_25 or k141_168_67 or k141_17_21 or k141_227_20 or k141_257_1

49. L-ascorbate transport via diffusion (extracellular to periplasm) (ASCBtex)
   L-Ascorbate [extracellular space] <-> L-Ascorbate [periplasm]
   Genes: k141_119_25 or k141_168_67 or k141_17_21 or k141_227_20 or k141_257_1

50. L-asparagine transport via diffusion (extracellular to periplasm) (ASNtex)
   L-Asparagine [extracellular space] <-> L-Asparagine [periplasm]
   Genes: k141_119_25 or k141_168_67 or k141_17_21 or k141_227_20 or k141_257_1

51. Arsenite transport via diffusion (extracellular to periplasm) (ASO3tex)
   Arsenite [extracellular space] <-> Arsenite [periplasm]
   Genes: k141_119_25 or k141_168_67 or k141_17_21 or k141_227_20 or k141_257_1

52. L-aspartate transport via diffusion (extracellular to periplasm) (ASPtex)
   L-Aspartate [extracellular space] <-> L-Aspartate [periplasm]
   Genes: k141_119_25 or k141_168_67 or k141_17_21 or k141_227_20 or k141_257_1

53. Beta-alanine transport via diffusion (extracellular to periplasm) (BALAtex)
   Beta-Alanine [extracellular space] <-> Beta-Alanine [periplasm]
   Genes: k141_119_25 or k141_168_67 or k141_17_21 or k141_227_20 or k141_257_1

54. Butanesulfonate transport via diffusion (extracellular to periplasm) (BUTSO3tex)
   Butanesulfonate [extracellular space] <-> Butanesulfonate [periplasm]
   Genes: k141_119_25 or k141_168_67 or k141_17_21 or k141_227_20 or k141_257_1

55. Butyrate transport via diffusion (extracellular to periplasm) (BUTtex)
   Butyrate (n-C4:0) [extracellular space] <-> Butyrate (n-C4:0) [periplasm]
   Genes: k141_119_25 or k141_168_67 or k141_17_21 or k141_227_20 or k141_257_1

56. Calcium (Ca+2) transport via diffusion (extracellular to periplasm) (CA2tex), EC 3.6.3.8
   Calcium [extracellular space] <-> Calcium [periplasm]
   Genes: k141_119_25 or k141_168_67 or k141_17_21 or k141_227_20 or k141_257_1

57. Cadmium (Cd+2) transport via diffusion (extracellular to periplasm) (CD2tex)
   Cadmium [extracellular space] <-> Cadmium [periplasm]
   Genes: k141_119_25 or k141_168_67 or k141_17_21 or k141_227_20 or k141_257_1

58. L-Cysteinylglycine transport via diffusion (extracellular to periplasm) (CGLYtex)
   Cys Gly [extracellular space] <-> Cys Gly [periplasm]
   Genes: k141_119_25 or k141_168_67 or k141_17_21 or k141_227_20 or k141_257_1

59. Choline transport via diffusion (extracellular to periplasm) (CHLtex)
   Choline [extracellular space] <-> Choline [periplasm]
   Genes: k141_119_25 or k141_168_67 or k141_17_21 or k141_227_20 or k141_257_1

60. Chitobiose transport via diffusion (extracellular to periplasm) (CHTBStex)
   N,N'-diacetylchitobiose [extracellular space] <-> N,N'-diacetylchitobiose [periplasm]
   Genes: k141_119_25 or k141_17_21 or k141_227_20 or k141_257_1 or k141_267_35

61. Citrate transport via diffusion (extracellular to periplasm) (CITtex)
   Citrate [extracellular space] <-> Citrate [periplasm]
   Genes: k141_119_25 or k141_17_21 or k141_227_20 or k141_257_1

62. Cellobiose transport transport via diffusion extracellular to periplasm (CLBtex)
   Cellobiose [extracellular space] <-> Cellobiose [periplasm]
   Genes: k141_119_25 or k141_17_21 or k141_227_20 or k141_257_1

63. Chloride (Cl-1) transport via diffusion (extracellular to periplasm) (CLtex)
   Chloride [extracellular space] <-> Chloride [periplasm]
   Genes: k141_119_25 or k141_168_67 or k141_17_21 or k141_227_20 or k141_257_1

64. CMP transport via diffusion (extracellular to periplasm) (CMPtex)
   CMP [extracellular space] <-> CMP [periplasm]
   Genes: k141_119_25 or k141_168_67 or k141_17_21 or k141_227_20 or k141_257_1

65. Chloramphenicol transport via diffusion (extracellular to periplasm) (CMtex)
   Chloramphenicol [extracellular space] <-> Chloramphenicol [periplasm]
   Genes: k141_119_25 or k141_17_21 or k141_227_20 or k141_257_1

66. CO2 transport via diffusion (extracellular to periplasm) (CO2tex)
   CO2 [extracellular space] <-> CO2 [periplasm]
   Genes: k141_119_25 or k141_168_67 or k141_17_21 or k141_227_20 or k141_257_1 (can also be spontaneous)

67. Cobalt (Co+2) transport via diffusion (extracellular to periplasm) (COBALT2tex)
   Co2+ [extracellular space] <-> Co2+ [periplasm]
   Genes: k141_119_25 or k141_168_67 or k141_17_21 or k141_227_20 or k141_257_1

68. L-carnitine transport via diffusion (extracellular to periplasm) (CRNtex)
   L-Carnitine [extracellular space] <-> L-Carnitine [periplasm]
   Genes: k141_119_25 or k141_168_67 or k141_17_21 or k141_227_20 or k141_257_1

69. Cytosine transport via diffusion (extracellular to periplasm) (CSNtex)
   Cytosine [extracellular space] <-> Cytosine [periplasm]
   Genes: k141_119_25 or k141_168_67 or k141_17_21 or k141_227_20 or k141_257_1

70. Copper (Cu+2) transport via diffusion (extracellular to periplasm) (CU2tex)
   Copper [extracellular space] <-> Copper [periplasm]
   Genes: k141_119_25 or k141_168_67 or k141_17_21 or k141_227_20 or k141_257_1

71. Copper (Cu+1) transport via diffusion (extracellular to periplasm) (CUtex)
   Cu+ [extracellular space] <-> Cu+ [periplasm]
   Genes: k141_119_25 or k141_168_67 or k141_17_21 or k141_227_20 or k141_257_1

72. Cyanide transport via diffusion (extracellular to periplasm) (CYANtex)
   Hydrogen cyanide [extracellular space] <-> Hydrogen cyanide [periplasm]
   Genes: k141_119_25 or k141_168_67 or k141_17_21 or k141_227_20 or k141_257_1

73. Cyanate transport via diffusion (extracellular to periplasm) (CYNTtex)
   Cyanate [extracellular space] <-> Cyanate [periplasm]
   Genes: k141_119_25 or k141_168_67 or k141_17_21 or k141_227_20 or k141_257_1

74. D-cysteine transport via diffusion (extracellular to periplasm) (CYSDtex)
   D-Cysteine [extracellular space] <-> D-Cysteine [periplasm]
   Genes: k141_119_25 or k141_168_67 or k141_17_21 or k141_227_20 or k141_257_1

75. L-cysteine transport via diffusion (extracellular to periplasm) (CYStex)
   L-Cysteine [extracellular space] <-> L-Cysteine [periplasm]
   Genes: k141_119_25 or k141_168_67 or k141_17_21 or k141_227_20 or k141_257_1

76. Cytidine transport via diffusion (extracellular to periplasm) (CYTDtex)
   Cytidine [extracellular space] <-> Cytidine [periplasm]
   Genes: k141_119_25 or k141_168_67 or k141_17_21 or k141_227_20 or k141_257_1

77. D-Alanine transport via diffusion (extracellular to periplasm) (DALAtex)
   D-Alanine [extracellular space] <-> D-Alanine [periplasm]
   Genes: k141_119_25 or k141_168_67 or k141_17_21 or k141_227_20 or k141_257_1

78. DAMP transport via diffusion (extracellular to periplasm) (DAMPtex)
   DAMP [extracellular space] <-> DAMP [periplasm]
   Genes: k141_119_25 or k141_168_67 or k141_17_21 or k141_227_20 or k141_257_1

79. 1,5-Diaminopentane transport via diffusion (extracellular to periplasm) (DAPtex)
   1,5-Diaminopentane [extracellular space] <-> 1,5-Diaminopentane [periplasm]
   Genes: k141_119_25 or k141_168_67 or k141_17_21 or k141_227_20 or k141_257_1

80. D-arabinose transport via diffusion (extracellular to periplasm) (DARBtex)
   D Arabinose [extracellular space] <-> D Arabinose [periplasm]
   Genes: k141_119_25 or k141_17_21 or k141_227_20 or k141_257_1

81. Decanoate transport via diffusion (extracellular to periplasm) (DCAtex)
   Decanoate (n-C10:0) [extracellular space] <-> Decanoate (n-C10:0) [periplasm]
   Genes: k141_119_25 or k141_168_67 or k141_17_21 or k141_227_20 or k141_257_1

82. DCMP transport via diffusion (extracellular to periplasm) (DCMPtex)
   DCMP [extracellular space] <-> DCMP [periplasm]
   Genes: k141_119_25 or k141_168_67 or k141_17_21 or k141_227_20 or k141_257_1

83. 2-dehydro-3-deoxy-D-gluconate transport via diffusion (extracellular to periplasm) (DDGLCNtex)
   2-Dehydro-3-deoxy-D-gluconate [extracellular space] <-> 2-Dehydro-3-deoxy-D-gluconate [periplasm]
   Genes: k141_119_25 or k141_168_67 or k141_17_21 or k141_227_20 or k141_257_1

84. DGMP transport via diffusion (extracellular to periplasm) (DGMPtex)
   DGMP [extracellular space] <-> DGMP [periplasm]
   Genes: k141_119_25 or k141_168_67 or k141_17_21 or k141_227_20 or k141_257_1

85. Deoxyguanosine transport via diffusion (extracellular to periplasm) (DGSNtex)
   Deoxyguanosine [extracellular space] <-> Deoxyguanosine [periplasm]
   Genes: k141_119_25 or k141_168_67 or k141_17_21 or k141_227_20 or k141_257_1

86. Dihydroxyacetone transport via diffusion (extracellular to periplasm) (DHAtex)
   Dihydroxyacetone [extracellular space] <-> Dihydroxyacetone [periplasm]
   Genes: k141_119_25 or k141_168_67 or k141_17_21 or k141_227_20 or k141_257_1

87. DIMP transport via diffusion (extracellular to periplasm) (DIMPtex)
   DIMP C10H12N4O7P [extracellular space] <-> DIMP C10H12N4O7P [periplasm]
   Genes: k141_119_25 or k141_168_67 or k141_17_21 or k141_227_20 or k141_257_1

88. Deoxyinosine transport via diffusion (extracellular to periplasm) (DINStex)
   Deoxyinosine [extracellular space] <-> Deoxyinosine [periplasm]
   Genes: k141_119_25 or k141_168_67 or k141_17_21 or k141_227_20 or k141_257_1

89. Dimethyl sulfoxide transport via diffusion (extracellular to periplasm) (DMSOtex)
   Dimethyl sulfoxide [extracellular space] <-> Dimethyl sulfoxide [periplasm]
   Genes: k141_119_25 or k141_168_67 or k141_17_21 or k141_227_20 or k141_257_1

90. Dimethyl sulfide transport via diffusion (extracellular to periplasm) (DMStex)
   Dimethyl sulfide [extracellular space] <-> Dimethyl sulfide [periplasm]
   Genes: k141_119_25 or k141_168_67 or k141_17_21 or k141_227_20 or k141_257_1

91. Dopamine transport via diffusion (extracellular to periplasm) (DOPAtex)
   Dopamine [extracellular space] <-> Dopamine [periplasm]
   Genes: k141_119_25 or k141_168_67 or k141_17_21 or k141_227_20 or k141_257_1

92. Doxorubicin transport via diffusion (extracellular to periplasm) (DOXRBCNtex)
   Doxorubicin [extracellular space] <-> Doxorubicin [periplasm]
   Genes: k141_119_25 or k141_17_21 or k141_227_20 or k141_257_1

93. Deoxyribose transport via diffusion extracellular to periplasm (DRIBtex)
   Deoxyribose [extracellular space] <-> Deoxyribose [periplasm]
   Genes: k141_119_25 or k141_17_21 or k141_227_20 or k141_257_1

94. D-serine transport via diffusion (extracellular to periplasm) (DSERtex)
   D-Serine [extracellular space] <-> D-Serine [periplasm]
   Genes: k141_119_25 or k141_168_67 or k141_17_21 or k141_227_20 or k141_257_1

95. DTMP transport via diffusion (extracellular to periplasm) (DTMPtex)
   DTMP [extracellular space] <-> DTMP [periplasm]
   Genes: k141_119_25 or k141_168_67 or k141_17_21 or k141_227_20 or k141_257_1

96. DUMP transport via diffusion (extracellular to periplasm) (DUMPtex)
   DUMP [extracellular space] <-> DUMP [periplasm]
   Genes: k141_119_25 or k141_168_67 or k141_17_21 or k141_227_20 or k141_257_1

97. D-lactate transport via diffusion (extracellular to periplasm) (D_LACtex)
   D-Lactate [extracellular space] <-> D-Lactate [periplasm]
   Genes: k141_119_25 or k141_168_67 or k141_17_21 or k141_227_20 or k141_257_1

98. Ethanolamine transport via diffusion (extracellular) (ETHAtex)
   Ethanolamine [extracellular space] <-> Ethanolamine [periplasm]
   Genes: k141_119_25 or k141_168_67 or k141_17_21 or k141_227_20 or k141_257_1

99. Ethanesulfonate transport via diffusion (extracellular to periplasm) (ETHSO3tex)
   Ethanesulfonate [extracellular space] <-> Ethanesulfonate [periplasm]
   Genes: k141_119_25 or k141_168_67 or k141_17_21 or k141_227_20 or k141_257_1

100. Ethanol transport via diffusion (extracellular to periplasm) (ETOHtex)
   Ethanol [extracellular space] <-> Ethanol [periplasm]
   Genes: k141_119_25 or k141_168_67 or k141_17_21 or k141_227_20 or k141_257_1

101. Fructose 6-phosphate transport via diffusion (extracellular to periplasm) (F6Ptex)
   D-Fructose 6-phosphate [extracellular space] <-> D-Fructose 6-phosphate [periplasm]
   Genes: k141_119_25 or k141_168_67 or k141_17_21 or k141_227_20 or k141_257_1

102. Formaldehyde transport via diffusion (extracellular to periplasm) (FALDtex)
   Formaldehyde [extracellular space] <-> Formaldehyde [periplasm]
   Genes: k141_119_25 or k141_168_67 or k141_17_21 or k141_227_20 or k141_257_1

103. Iron (II) transport via diffusion (extracellular to periplasm) (FE2tex)
   Fe2+ [extracellular space] <-> Fe2+ [periplasm]
   Genes: k141_111_68 or k141_119_25 or k141_168_67 or k141_17_21 or k141_227_20 or k141_257_1

104. Iron (III) transport via diffusion (extracellular to periplasm) (FE3tex)
   Iron (Fe3+) [extracellular space] <-> Iron (Fe3+) [periplasm]
   Genes: k141_119_25 or k141_168_67 or k141_17_21 or k141_227_20 or k141_257_1

105. Formamide transport via diffusion extracellular to periplasm (FOAMtex)
   Formamide [extracellular space] <-> Formamide [periplasm]
   Genes: k141_119_25 or k141_17_21 or k141_227_20 or k141_257_1

106. Formate transport via diffusion (extracellular to periplasm) (FORtex)
   Formate [extracellular space] <-> Formate [periplasm]
   Genes: k141_119_25 or k141_168_67 or k141_17_21 or k141_227_20 or k141_257_1

107. D-fructuronate transport via diffusion (extracellular) (FRUURtex)
   D-Fructuronate [extracellular space] <-> D-Fructuronate [periplasm]
   Genes: k141_119_25 or k141_168_67 or k141_17_21 or k141_227_20 or k141_257_1

108. D-fructose transport via diffusion (extracellular to periplasm) (FRUtex)
   D-Fructose [extracellular space] <-> D-Fructose [periplasm]
   Genes: k141_119_25 or k141_168_67 or k141_17_21 or k141_227_20 or k141_257_1

109. L-fucose transport via diffusion (extracellular to periplasm) (FUCtex)
   L-Fucose [extracellular space] <-> L-Fucose [periplasm]
   Genes: k141_119_25 or k141_168_67 or k141_17_21 or k141_227_20 or k141_257_1

110. Fumarate transport via diffusion (extracellular to periplasm) (FUMtex)
   Fumarate [extracellular space] <-> Fumarate [periplasm]
   Genes: k141_119_25 or k141_168_67 or k141_17_21 or k141_227_20 or k141_257_1

111. Fusidic acid transport via diffusion (extracellular to periplasm) (FUSAtex)
   Fusidic acid [extracellular space] <-> Fusidic acid [periplasm]
   Genes: k141_119_25 or k141_17_21 or k141_227_20 or k141_257_1

112. D-glucose 1-phosphate transport via diffusion (G1Ptex)
   D-Glucose 1-phosphate [extracellular space] <-> D-Glucose 1-phosphate [periplasm]
   Genes: k141_119_25 or k141_168_67 or k141_17_21 or k141_227_20 or k141_257_1

113. Glycero-3-phosphocholine transport via diffusion (extracellular to periplasm) (G3PCtex)
   Sn-Glycero-3-phosphocholine [extracellular space] <-> Sn-Glycero-3-phosphocholine [periplasm]
   Genes: k141_119_25 or k141_168_67 or k141_17_21 or k141_227_20 or k141_257_1

114. Glycero-3-phosphoethanolamine transport via diffusion (extracellular to periplasm) (G3PEtex)
   Sn-Glycero-3-phosphoethanolamine [extracellular space] <-> Sn-Glycero-3-phosphoethanolamine [periplasm]
   Genes: k141_119_25 or k141_168_67 or k141_17_21 or k141_227_20 or k141_257_1

115. Glycerophoglycerol transport via diffusion (extracellular to periplasm) (G3PGtex)
   Glycerophosphoglycerol [extracellular space] <-> Glycerophosphoglycerol [periplasm]
   Genes: k141_119_25 or k141_168_67 or k141_17_21 or k141_227_20 or k141_257_1

116. Glycero-3-phospho-1-inositol transport via diffusion (extracellular to periplasm) (G3PItex)
   Sn-Glycero-3-phospho-1-inositol [extracellular space] <-> Sn-Glycero-3-phospho-1-inositol [periplasm]
   Genes: k141_119_25 or k141_168_67 or k141_17_21 or k141_227_20 or k141_257_1

117. Glycerophosphserine transport via diffusion (extracellular to periplasm) (G3PStex)
   Glycerophosphoserine [extracellular space] <-> Glycerophosphoserine [periplasm]
   Genes: k141_119_25 or k141_168_67 or k141_17_21 or k141_227_20 or k141_257_1

118. Glucose 6-phosphate transport via diffusion (extracellular to periplasm) (G6Ptex)
   D-Glucose 6-phosphate [extracellular space] <-> D-Glucose 6-phosphate [periplasm]
   Genes: k141_119_25 or k141_168_67 or k141_17_21 or k141_227_20 or k141_257_1

119. D-galactose 1-phosphate transport via diffusion (extracellular to periplasm) (GAL1Ptex)
   Alpha-D-Galactose 1-phosphate [extracellular space] <-> Alpha-D-Galactose 1-phosphate [periplasm]
   Genes: k141_119_25 or k141_168_67 or k141_17_21 or k141_227_20 or k141_257_1

120. D Galactosamine transport transport via diffusion extracellular to periplasm (GALAMtex)
   D Galactosamine C6H13NO5 [extracellular space] <-> D Galactosamine C6H13NO5 [periplasm]
   Genes: k141_119_25 or k141_17_21 or k141_227_20 or k141_257_1

121. Beta D-galactose transport via diffusion (extracellular to periplasm) (GALBDtex)
   Beta D-Galactose [extracellular space] <-> Beta D-Galactose [periplasm]
   Genes: k141_119_25 or k141_168_67 or k141_17_21 or k141_227_20 or k141_257_1

122. L-galactonate transport via diffusion (extracellular to periplasm) (GALCTNLtex)
   L-Galactonate [extracellular space] <-> L-Galactonate [periplasm]
   Genes: k141_119_25 or k141_168_67 or k141_17_21 or k141_227_20 or k141_257_1

123. D-galactonate transport via diffusion (extracellular to periplasm) (GALCTNtex)
   D-Galactonate [extracellular space] <-> D-Galactonate [periplasm]
   Genes: k141_119_25 or k141_168_67 or k141_17_21 or k141_227_20 or k141_257_1

124. D-galactarte transport via diffusion (extracellular to periplasm) (GALCTtex)
   D-Galactarate [extracellular space] <-> D-Galactarate [periplasm]
   Genes: k141_119_25 or k141_168_67 or k141_17_21 or k141_227_20 or k141_257_1

125. Galactitol transport via diffusion (extracellular to periplasm) (GALTtex)
   Galactitol [extracellular space] <-> Galactitol [periplasm]
   Genes: k141_119_25 or k141_168_67 or k141_17_21 or k141_227_20 or k141_257_1

126. D-galacturonate transport via diffusion (extracellular to periplasm) (GALURtex)
   D-Galacturonate [extracellular space] <-> D-Galacturonate [periplasm]
   Genes: k141_119_25 or k141_168_67 or k141_17_21 or k141_227_20 or k141_257_1

127. D-galactose transport via diffusion (extracellular to periplasm) (GALtex)
   D-Galactose [extracellular space] <-> D-Galactose [periplasm]
   Genes: k141_119_25 or k141_168_67 or k141_17_21 or k141_227_20 or k141_257_1

128. D-glucosamine 6-phosphate transport via diffusion (extracellular to periplasm) (GAMAN6Ptex)
   D-Glucosamine 6-phosphate [extracellular space] <-> D-Glucosamine 6-phosphate [periplasm]
   Genes: k141_119_25 or k141_168_67 or k141_17_21 or k141_227_20 or k141_257_1

129. D-glucosamine transport via diffusion (extracellular to periplasm) (GAMtex)
   D-Glucosamine [extracellular space] <-> D-Glucosamine [periplasm]
   Genes: k141_119_25 or k141_168_67 or k141_17_21 or k141_227_20 or k141_257_1

130. Gamma-butyrobetaine transport via diffusion (extracellular to periplasm) (GBBTNtex)
   Gamma-butyrobetaine [extracellular space] <-> Gamma-butyrobetaine [periplasm]
   Genes: k141_119_25 or k141_17_21 or k141_227_20 or k141_257_1

131. GDP transport via diffusion (extracellular to periplasm) (GDPtex)
   GDP [extracellular space] <-> GDP [periplasm]
   Genes: k141_119_25 or k141_168_67 or k141_17_21 or k141_227_20 or k141_257_1

132. D-gluconate transport via diffusion (extracellular to periplasm) (GLCNtex)
   D-Gluconate [extracellular space] <-> D-Gluconate [periplasm]
   Genes: k141_119_25 or k141_168_67 or k141_17_21 or k141_227_20 or k141_257_1

133. D-glucarate transport via diffusion (extracellular to periplasm) (GLCRtex)
   D-Glucarate [extracellular space] <-> D-Glucarate [periplasm]
   Genes: k141_119_25 or k141_168_67 or k141_17_21 or k141_227_20 or k141_257_1

134. D-glucuronate 1-phosphate transport via diffusion (extracellular to periplasm) (GLCUR1Ptex)
   D-Glucuronate 1-phosphate [extracellular space] <-> D-Glucuronate 1-phosphate [periplasm]
   Genes: k141_119_25 or k141_168_67 or k141_17_21 or k141_227_20 or k141_257_1

135. D-glucuronat transport via diffusion (extracellular to periplasm) (GLCURtex)
   D-Glucuronate [extracellular space] <-> D-Glucuronate [periplasm]
   Genes: k141_119_25 or k141_168_67 or k141_17_21 or k141_227_20 or k141_257_1

136. Glucose transport via diffusion (extracellular to periplasm) (GLCtex)
   D-Glucose [extracellular space] <-> D-Glucose [periplasm]
   Genes: k141_119_25 or k141_17_21 or k141_227_20 or k141_257_1

137. L-glutamine transport via diffusion (extracellular to periplasm) (GLNtex)
   L-Glutamine [extracellular space] <-> L-Glutamine [periplasm]
   Genes: k141_119_25 or k141_168_67 or k141_17_21 or k141_227_20 or k141_257_1

138. L-glutamate transport via diffusion (extracellular to periplasm) (GLUtex)
   L-Glutamate [extracellular space] <-> L-Glutamate [periplasm]
   Genes: k141_119_25 or k141_168_67 or k141_17_21 or k141_227_20 or k141_257_1

139. Glyceraldehyde transport via diffusion (extracellular to periplasm) (GLYALDtex)
   D-Glyceraldehyde [extracellular space] <-> D-Glyceraldehyde [periplasm]
   Genes: k141_119_25 or k141_168_67 or k141_17_21 or k141_227_20 or k141_257_1